EMBL GEMs Inquilinus limosus DSM 16000: Aromatic Compound degradation
Organism: Inquilinus limosus DSM 16000
6 reactions and 5 genes.
The model file names no subsystems; reactions are grouped by the subsystem or pathway that their identifiers have in BiGG, VMH, KEGG or MetaCyc, so a group may be only a fragment of its pathway.

reaction | equation | compartment | EC | gene rule | PMID
Benzoylsuccinyl-CoA thiolase | Coenzyme A + 4 H+ + O-Succinylbenzoyl-CoA <-> Succinyl-CoA + Benzoyl-CoA | cytosol | - | - | -
Succinyl:benzoate CoA transferase | 4 H+ + Succinyl-CoA + Benzoate <-> Succinate + Benzoyl-CoA | cytosol | - | WP_026869219.1 | -
Succinyl:4-hydroxybenzoate CoA transferase | 4-Hydroxybenzoate + Succinyl-CoA <-> Succinate + 4 hydroxybenoyl CoA | cytosol | - | WP_026869219.1 | -
4-hydroxybenzoylCoA reducatse | 6 H+ + 4 hydroxybenoyl CoA + Ferredoxin (reduced form 4:2) -> H2O + Benzoyl-CoA + Ferredoxin (oxidized form 4:2) | cytosol | - | WP_026870734.1 and WP_026872120.1 and WP_051248799.1 | -
Benzaldehyde dehydrogenase | H2O + Nicotinamide adenine dinucleotide + Benzaldehyde -> 2 H+ + Nicotinamide adenine dinucleotide - reduced + Benzoate | cytosol | 1.2.1.29 | WP_051248295.1 | -
VNDH 2 | H2O + Nicotinamide adenine dinucleotide + 4-Hydroxybenzaldehyde -> 4-Hydroxybenzoate + 2 H+ + Nicotinamide adenine dinucleotide - reduced | cytosol | 1.2.1.64 | WP_051248295.1 | -

Genes: WP_026870734.1, WP_026872120.1, WP_051248799.1, WP_051248295.1, WP_026869219.1